43771.9 (emmamglass/PATHGENN): Pantothenate and CoA biosynthesis
Organism: Corynebacterium urealyticum
12 reactions and 10 genes.
The model file names no subsystems; reactions are grouped by the subsystem or pathway that their identifiers have in BiGG, VMH, KEGG or MetaCyc, so a group may be only a fragment of its pathway.
Gene identifiers with a prefix, such as cur:cu0603, appear to be sequence matches in KEGG and can belong to other species.

- Pantetheine + ATP <=> Phosphopantetheine + ADP + H+ in the cytosol. ATP:pantothenate 4'-phosphotransferase (EC 2.7.1.33, 2.7.1.34), encoded by cur:cu0603.
- ATP + Phosphopantetheine => Dephospho-CoA + PPi in the cytosol. Pantetheine-Phosphate Adenylyltransferase (EC 2.7.7.3), encoded by cur:cu0785.
- ATP + Dephospho-CoA => ADP + CoA + H+ in the cytosol. Dephospho-Coa Kinase (EC 2.7.1.24), encoded by cur:cu1132.
- PAN + ATP <=> 4-phosphopantothenate + ADP + H+ in the cytosol. ATP:pantothenate 4'-phosphotransferase (EC 2.7.1.33), encoded by cur:cu0603.
- 4-phosphopantothenate + CTP + L-Cysteine => PPi + CMP + 2 H+ + (R)-4'-Phosphopantothenoyl-L-cysteine in the cytosol. (R)-4'-Phosphopantothenate:L-Cysteine Ligase (EC 6.3.2.5), encoded by cur:cu0974.
- N-Pantothenoylcysteine + ATP <=> (R)-4'-Phosphopantothenoyl-L-cysteine + ADP + H+ in the cytosol. ATP:pantothenate 4'-phosphotransferase (EC 2.7.1.33), encoded by cur:cu0603.
- (R)-4'-Phosphopantothenoyl-L-cysteine + H+ => CO2 + Phosphopantetheine in the cytosol. N-[(R)-4'-Phosphopantothenoyl]-L-cysteine carboxy-lyase (EC 4.1.1.36), encoded by cur:cu0974.
- Pantoate + NADP <=> NADPH + H+ + 2-Dehydropantoate in the cytosol. (R)-Pantoate:NADP+ 2-oxidoreductase (EC 1.1.1.169), encoded by cur:cu1284.
- 3-Methyl-2-oxobutanoate + H2O + 5-10-Methylenetetrahydrofolate <=> 2-Dehydropantoate + Tetrahydrofolate in the cytosol. 3-CH3-2-OXOBUTANOATE-OH-CH3-XFER-RXN (EC 2.1.2.11), encoded by cur:cu1294.
- 2 Pyruvate + H+ => CO2 + ALCTT in the cytosol. Acetolactate Synthase (EC 2.2.1.6), encoded by cur:cu0753 or cur:cu0754.
- ALCTT + NADPH + H+ <=> 2,3-Dihydroxy-isovalerate + NADP in the cytosol. 2,3-Dihydroxy-3-Methylbutanoate:Nadp+ Oxidoreductase (Isomerizing) (EC 1.1.1.86), encoded by cur:cu0755.
- 2,3-Dihydroxy-isovalerate => H2O + 3-Methyl-2-oxobutanoate in the cytosol. 2,3-Dihydroxy-3-methylbutanoate hydro-lyase (EC 4.2.1.9), encoded by cur:cu0750.